Biosynthesis of unsaturated fatty acids in Streptococcus sobrinus
Subsystem of 1310.5 (emmamglass/ProbioticsAndWomensHealth), a genome-scale metabolic model of Streptococcus sobrinus. It holds 11 reactions and 6 genes.
The model file names no subsystems; reactions are grouped by the subsystem or pathway that their identifiers have in BiGG, VMH, KEGG or MetaCyc, so a group may be only a fragment of its pathway.
The model names genes by KEGG entries, such as ccel:CCDG5_1730. These are probably homologs, not this organism's own genes.

1. rxn07573 (rxn07573_c), EC 1.1.1.-
   3-Oxostearoyl-CoA + NADPH + H+ <-> 3-Hydroxystearoyl-CoA + NADP  (cytosol)
   Genes: ccel:CCDG5_1730 or sphj:BSL82_07500 or ssob:DK181_09300 or dwd:DSCW_59070 or ssob:DK181_02310

2. rxn11714 (rxn11714_c), EC 3.1.2.2
   (5Z,8Z,11Z,14Z,17Z)-Icosapentaenoyl-CoA + H2O -> Eicosapentaenoic acid + CoA + H+  (cytosol)
   Genes: rst:ATY39_10555

3. rxn11717 (rxn11717_c), EC 3.1.2.2
   8,11,14-Icosatrienoyl-CoA + H2O -> 8,11,14-Icosatrienoate + CoA + H+  (cytosol)
   Genes: rst:ATY39_10555

4. Arachidoyl-Coa Hydrolase (rxn25713_c), EC 3.1.2.2
   Icosanoyl-CoA + H2O -> Arachidic acid + CoA + H+  (cytosol)
   Genes: rst:ATY39_10555

5. Oleoyl-CoA hydrolase (rxn33702_c), EC 3.1.2.-, 3.1.2.2
   Oleoyl-CoA + H2O -> Oleate + CoA + H+  (cytosol)
   Genes: rst:ATY39_10555

6. rxn11713 (rxn11713_c), EC 3.1.2.2
   alpha-Linolenoyl-CoA + H2O -> Linolenate + CoA + H+  (cytosol)
   Genes: rst:ATY39_10555

7. Stearoyl-CoA hydrolase (rxn25709_c), EC 3.1.2.2
   strcoa + H2O -> ocdca + CoA + H+  (cytosol)
   Genes: rst:ATY39_10555

8. rxn11715 (rxn11715_c), EC 3.1.2.2
   (4Z,7Z,10Z,13Z,16Z,19Z)-Docosahexaenoyl-CoA + H2O -> Docosahexaenoic acid + CoA + H+  (cytosol)
   Genes: rst:ATY39_10555

9. LINOLEOYL-RXN (rxn37686_c), EC 3.1.2.-, 3.1.2.2
   Linoleoyl-CoA + H2O -> Linoleate + CoA + H+  (cytosol)
   Genes: rst:ATY39_10555

10. rxn11716 (rxn11716_c), EC 3.1.2.2
   gamma-Linolenoyl-CoA + H2O -> Gamolenic acid + CoA + H+  (cytosol)
   Genes: rst:ATY39_10555

11. R08183 (rxn33728_c), EC 3.1.2.2
   Arachidonyl-CoA + H2O -> Arachidonate + CoA + H+  (cytosol)
   Genes: rst:ATY39_10555

Genes: ccel:CCDG5_1730, sphj:BSL82_07500, ssob:DK181_09300, dwd:DSCW_59070, ssob:DK181_02310, rst:ATY39_10555